One subsystem of GCA_030296915.1 (dienerlab/2026_strain_course), a genome-scale metabolic model of an organism or community that the file does not name: 4 reactions and 4 genes.

1. L-methionine methanethiol-lyase (deaminating;2-oxobutanoate-forming), EC 4.4.1.11
   H2O + L-Methionine => NH3 + MTTL + 2-Oxobutyrate  (cytosol)
   Genes: AP028031_1_1097 or AP028031_1_144 or AP028031_1_1539

2. Selenomethionine methanethiol-lyase (deaminating), EC 4.4.1.1
   H2O + Selenomethionine <=> NH3 + 2-Oxobutyrate + Methaneselenol  (cytosol)
   Genes: AP028031_1_1097 or AP028031_1_1370 or AP028031_1_144 or AP028031_1_1539

3. L-methionine methanethiol-lyase, EC 4.4.1.11
   L-Methionine <=> MTTL + 2-Aminobut-2-enoate  (cytosol)
   Genes: AP028031_1_1097 or AP028031_1_144 or AP028031_1_1539

4. 2-Aminobut-2-enoate aminohydrolase (spontaneous), EC 4.4.1.1
   H2O + 2-Aminobut-2-enoate => NH3 + 2-Oxobutyrate  (cytosol)
   Genes: AP028031_1_1097 or AP028031_1_1370 or AP028031_1_144 or AP028031_1_1539

Genes: AP028031_1_1097, AP028031_1_144, AP028031_1_1539, AP028031_1_1370

Subsystem: dimethyl sulfide biosynthesis from methionine